beta-Lactam resistance - Rhodococcus sp. AH-ZY2
KEGG pathway rhoy01501
Organism: Rhodococcus sp. AH-ZY2 (Prokaryotes > Bacteria > Actinomycetota > Rhodococcus)
Derived from the reference map by orthology, which does not show that the pathway is active here.
Class: Human Diseases > Drug resistance: antimicrobial

Interactions and regulation (reference wiring, genes placed by orthology)
Key: -> activation, -| inhibition, => induced expression, =| repressed expression, --- binding, -+- dissociation, ..> indirect effect, -/- lost interaction, ... state change.
QNA09_19800 [nagZ] -| QNA09_11615 [blaI] (indirect effect)
beta-Lactam antibiotics -| QNA09_13060 [ftsI]
beta-Lactam antibiotics -> QNA09_11620 [blaR1]
QNA09_11620 [blaR1] -| QNA09_11615 [blaI]

Genes
QNA09_19800: glycoside hydrolase family 3 N-terminal domain-containing protein [K01207; EC 3.2.1.52]
QNA09_11620: M56 family metallopeptidase [K02172]
QNA09_11615: BlaI/MecI/CopY family transcriptional regulator [K02171]
QNA09_13060: penicillin-binding protein 2 [K03587; EC 3.4.16.4]
